L-methionine biosynthesis I in Ruminococcaceae bacterium D5
Subsystem of 1520815.0 (lanl/friendlyNets), a genome-scale metabolic model of Ruminococcaceae bacterium D5. It holds 3 reactions.
The model file names no subsystems; reactions are grouped by the subsystem or pathway that their identifiers have in BiGG, VMH, KEGG or MetaCyc, so a group may be only a fragment of its pathway.

1. rxn42332_c0
   (2R)-2-azaniumyl-4-{[(2R)-2-azaniumyl-2-carboxylatoethyl]sulfanyl}butanoate → Homocysteine + Dehydroalanine  (cytosol)

2. rxn41492_c0
   Dehydroalanine → 2-iminiopropanoate  (cytosol)

3. rxn44493_c0
   H2O + 2-iminiopropanoate → NH3 + Pyruvate  (cytosol)